Symbiobacterium thermophilum IAM 14863 (ModelSEED/ProjectNotebooks): Reactions with no subsystem (part 1 of 3)
Organism: Symbiobacterium thermophilum IAM 14863
359 reactions and 221 genes.

1. Cystathionine L-homocysteine-lyase (deaminating) (rxn00950), EC 4.4.1.8
   Cystathionine + H2O -> NH3 + Pyruvate + Homocysteine  (cytosol)
   Genes: peg_2267

2. 2-Acetolactate pyruvate-lyase (carboxylating) (rxn02185), EC 2.2.1.6
   TPP + ALCTT <-> Pyruvate + 2-Hydroxyethyl-ThPP  (cytosol)
   Genes: peg_2572 and peg_2577

3. rxn05938, EC 1.2.7.1
   CO2 + Reducedferredoxin + Acetyl-CoA + H+ <-> Pyruvate + CoA + Oxidizedferredoxin  (cytosol)
   Genes: peg_3038 or peg_3132 or peg_3133

4. 2-oxoglutarate synthase (rev) (rxn05939), EC 1.2.7.3
   Succinyl-CoA + CO2 + Reducedferredoxin + H+ <-> CoA + 2-Oxoglutarate + Oxidizedferredoxin  (cytosol)
   Genes: peg_1264 or peg_220 or peg_221 or peg_1265 or peg_219

5. 4-Hydroxy-L-glutamate:2-oxoglutarate aminotransferase (rxn02339), EC 2.6.1.23
   2-Oxoglutarate + 4-Hydroxy-L-glutamate <-> 4-Hydroxy-2-oxoglutarate + L-Glutamate  (cytosol)
   Genes: peg_2632 or peg_986

6. (5-Glutamyl)-peptide:amino-acid 5-glutamyltransferase (rxn02792), EC 2.3.2.2
   L-3-Cyanoalanine + L-Glutamate + H+ -> gamma-Glutamyl-3-aminopropiononitrile + CO2 + H2O  (cytosol)
   Genes: peg_3037

7. 10-Formyltetrahydrofolate:L-glutamate ligase (ADP-forming) (rxn01210), EC 6.3.2.12, 6.3.2.17
   10-Formyltetrahydrofolate + L-Glutamate + ATP -> ADP + 10-Formyl-THF-L-glutamate + Phosphate + H+  (cytosol)
   Genes: peg_347

8. Protein synthesis (B. subtilis) (rxn05296)
   0.1028 L-Tryptophan + 0.7723 Glycine + 0.4928 L-Glutamine + 0.5051 L-Alanine + 0.4091 L-Serine + 0.5807 L-Valine + 0.4928 L-Glutamate + 0.3526 L-Threonine + 0.6555 L-Leucine + 0.3653 L-Arginine + 0.6114 L-Lysine + 0.3041 L-Proline + 0.5107 L-Isoleucine + 0.1546 L-Histidine + 0.2801 L-Asparagine + 0.3329 L-Phenylalanine + 0.2801 L-Aspartate + 0.1073 L-Cysteine + 0.2145 L-Methionine + 0.2097 L-Tyrosine <-> Protein  (cytosol)
   Genes: peg_1444 or peg_1289 or peg_2697 or peg_3187 or peg_2696 or peg_2695 or peg_3189 or peg_3185 or peg_2929 or peg_2928 or peg_2922 or peg_2448 or peg_2921 or peg_2689 or peg_2920 or peg_2923 or peg_3214 or peg_3215 or peg_454 or peg_1355 or peg_1432 or peg_10 or peg_1079 or peg_2960 or peg_411 or peg_2918 or peg_409 or peg_2317 or peg_1304 or peg_1469 or peg_2952 or peg_490 or peg_2958 or peg_2913 or peg_2957 or peg_3207 or peg_2318 or peg_2912 or peg_2990 or peg_1063 or peg_1184 or peg_68 or peg_2951 or peg_3122 or peg_549 or peg_1062 or peg_346 or peg_424 or peg_501 or peg_2944 or peg_19 or peg_2943 or peg_2942 or peg_1412 or peg_2941 or peg_16 or peg_2948 or peg_2947 or peg_2946 or peg_2945 or peg_110 or peg_550 or peg_2940 or peg_1050 or peg_3070 or peg_1929 or peg_2939 or peg_2938 or peg_2933 or peg_2932 or peg_2931 or peg_1049 or peg_1522 or peg_2930 or peg_2937 or peg_1407 or peg_2936 or peg_2935 or peg_2934

9. Biomass (bio00096)
   7.76398e-06 CMP + 0.5 Protein + 4.46429e-05 Fe2+ + 3.19285e-06 FAD + 1.58328e-06 Calomide + 3.47705e-05 Diisoheptadecanoylphosphatidylethanolamine + 2.08063e-06 Stearoyllipoteichoic acid (n=24), linked, D-alanine substituted + 2.60417e-05 Sulfate + 4.46429e-05 fe3 + 8.40653e-07 glycerol teichoic acid (n=45), linked, glucose substituted + 3.34672e-05 phosphatidylethanolamine dioctadecanoyl + 1.38621e-06 Stearoyllipoteichoic acid (n=24), linked, N-acetyl-D-glucosamine + 9.86497e-07 tcam + 40 H2O + 5.30786e-06 10-Formyltetrahydrofolate + 1.55164e-06 Anteisoheptadecanoyllipoteichoic acid (n=24), linked, glucose substituted + 2.8654e-06 Anteisoheptadecanoyllipoteichoic acid (n=24), linked, unsubstituted + 7.22543e-06 AMP + 6.25e-05 Ca2+ + 2.84803e-06 Stearoyllipoteichoic acid (n=24), linked, unsubstituted + 3.27225e-06 CoA + 1.42045e-05 PPi + 1.01626e-05 Pyridoxal phosphate + 6.41026e-05 K+ + 6.26566e-06 S-Adenosyl-L-methionine + 2.8654e-06 Isoheptadecanoyllipoteichoic acid (n=24), linked, unsubstituted + 1.39031e-06 Anteisoheptadecanoyllipoteichoic acid (n=24), linked, N-acetyl-D-glucosamine + 3.37382e-06 NADP + 2.08988e-06 Anteisoheptadecanoyllipoteichoic acid (n=24), linked, D-alanine substituted + 40 ATP + 6.90608e-06 GMP + 0.025 DNA + 5.91017e-06 TPP + 1.42401e-05 Bactoprenyl diphosphate + 6.6387e-06 Peptidoglycan polymer (n subunits) + 0.05 mRNA + 7.14286e-05 Cl- + 3.96825e-05 Cu2+ + 7.0028e-06 ACP + 1.68919e-05 Spermidine + 1.39031e-06 Isoheptadecanoyllipoteichoic acid (n=24), linked, N-acetyl-D-glucosamine + 1.55164e-06 Isoheptadecanoyllipoteichoic acid (n=24), linked, glucose substituted + 3.77644e-06 NAD + 5.20833e-06 CTP + 3.47705e-05 Dianteisoheptadecanoylphosphatidylethanolamine + 5.64334e-06 Tetrahydrofolate + 4.80769e-06 GTP + 6.23441e-06 CDP + 2.77778e-05 Putrescine + 1.57353e-06 glycerol teichoic acid (n=45), linked, unsubstituted + 2.08988e-06 Isoheptadecanoyllipoteichoic acid (n=24), linked, D-alanine substituted + 1.13852e-06 glycerol teichoic acid (n=45), linked, D-ala substituted + 4.23729e-05 Co2+ + 5.66893e-06 GDP + 6.64894e-06 Riboflavin + 5.47046e-06 5-Methyltetrahydrofolate + 3.84615e-05 Zn2+ + 1.54653e-06 Stearoyllipoteichoic acid (n=24), linked, glucose substituted + 0.000104167 Mg + 4.54545e-05 Mn2+ -> 1.58328e-06 Cobinamide + 1.58328e-06 Dimethylbenzimidazole + 40 ADP + 7.0028e-06 apo-ACP + 40 Phosphate + 40 H+ + Biomass + 1.01914e-05 Peptidoglycan polymer (n-1 subunits)  (cytosol)
   Genes: BOF

10. Peptidoglycan subunit synthesis (rxn10199)
   Undecaprenyl-diphospho-N-acetylmuramoyl--N-acetylglucosamine-L-ala-D-glu-meso-2-6-diaminopimeloyl-D-ala-D-ala + Peptidoglycan polymer (n-1 subunits) <-> Bactoprenyl diphosphate + Peptidoglycan polymer (n subunits)  (cytosol)
   Genes: INITIAL

11. Teichoic acid (D-alanine substituted) export (rxn10196), EC 3.6.3.40
   Peptidoglycan polymer (n-1 subunits) + Prenol-45n teichoic acid-alanine substituted <-> Undecaprenylphosphate + glycerol teichoic acid (n=45), linked, D-ala substituted  (cytosol)
   Genes: INITIAL

12. Teichoic acid (glucose substituted) export (rxn10195), EC 3.6.3.40
   Prenol-45n teichoic acid-glucose substituted + Peptidoglycan polymer (n-1 subunits) <-> glycerol teichoic acid (n=45), linked, glucose substituted + Undecaprenylphosphate  (cytosol)
   Genes: INITIAL

13. Teichoic acid (unsubstituted) export (rxn10194), EC 3.6.3.40
   Prenol-45n teichoic acid + Peptidoglycan polymer (n-1 subunits) <-> Undecaprenylphosphate + glycerol teichoic acid (n=45), linked, unsubstituted  (cytosol)
   Genes: INITIAL

14. aminopeptidase (rxn12640)
   ala-L-glu-L + H2O <-> L-Alanine + L-Glutamate  (cytosol)
   Genes: peg_2465 or peg_1711 or peg_1799

15. aminopeptidase (rxn12634)
   gly-glu-L + H2O <-> Glycine + L-Glutamate  (cytosol)
   Genes: peg_2465 or peg_1711 or peg_1799

16. aminopeptidase (rxn12641), EC 3.4.13.18
   L-alanylglycine + H2O <-> L-Alanine + Glycine  (cytosol)
   Genes: peg_2465 or peg_1711 or peg_1799

17. aminopeptidase (rxn12645)
   gly-asn-L + H2O <-> L-Asparagine + Glycine  (cytosol)
   Genes: peg_2465 or peg_1711 or peg_1799

18. aminopeptidase (rxn12646), EC 3.4.13.18
   Gly-Gln + H2O <-> Glycine + L-Glutamine  (cytosol)
   Genes: peg_2465 or peg_1711 or peg_1799

19. Gly-Leu aminopeptidase (rxn12845), EC 3.4.11.2
   H2O + Gly-Leu <-> Glycine + L-Leucine  (cytosol)
   Genes: peg_2465 or peg_1711 or peg_1799

20. Gly-Phe aminopeptidase (rxn12846), EC 3.4.11.2
   H2O + Gly-Phe <-> L-Phenylalanine + Glycine  (cytosol)
   Genes: peg_2465 or peg_1711 or peg_1799

21. Gly-Try aminopeptidase (rxn12847), EC 3.4.11.2
   Gly-Tyr + H2O <-> Glycine + L-Tyrosine  (cytosol)
   Genes: peg_2465 or peg_1711 or peg_1799

22. Gly-Cys aminopeptidase (rxn12844), EC 3.4.11.2
   Gly-Cys + H2O <-> Glycine + L-Cysteine  (cytosol)
   Genes: peg_2465 or peg_1711 or peg_1799

23. aminopeptidase (rxn12637), EC 3.4.13.18
   gly-asp-L + H2O <-> L-Aspartate + Glycine  (cytosol)
   Genes: peg_2465 or peg_1711 or peg_1799

24. aminopeptidase (rxn12635), EC 3.4.13.18
   Gly-Met + H2O <-> Glycine + L-Methionine  (cytosol)
   Genes: peg_2465 or peg_1711 or peg_1799

25. aminopeptidase (rxn12636)
   met-L-ala-L + H+ + H2O <-> L-Alanine + L-Methionine  (cytosol)
   Genes: peg_2465 or peg_1711 or peg_1799

26. aminopeptidase (rxn12642), EC 3.4.13.18
   Ala-His + H2O <-> L-Histidine + L-Alanine  (cytosol)
   Genes: peg_2465 or peg_1711 or peg_1799

27. aminopeptidase (rxn12643), EC 3.4.13.18
   Ala-Leu + H2O <-> L-Alanine + L-Leucine  (cytosol)
   Genes: peg_2465 or peg_1711 or peg_1799

28. aminopeptidase (rxn12644)
   ala-L-Thr-L + H2O <-> L-Alanine + L-Threonine  (cytosol)
   Genes: peg_2465 or peg_1711 or peg_1799

29. N-Acetylmuramoyl-Ala amidohydrolase (rxn02875), EC 3.5.1.28
   N-Acetylmuramoyl-Ala + H2O <-> N-Acetyl-D-muramoate + L-Alanine  (cytosol)
   Genes: peg_311 or peg_2911 or peg_985

30. aminopeptidase (rxn12639), EC 3.4.13.18
   Ala-Gln + H2O <-> L-Alanine + L-Glutamine  (cytosol)
   Genes: peg_2465 or peg_1711 or peg_1799

31. aminopeptidase (rxn12633), EC 3.4.13.18
   ala-L-asp-L + H2O <-> L-Aspartate + L-Alanine  (cytosol)
   Genes: peg_2465 or peg_1711 or peg_1799

32. O-Succinyl-L-homoserine succinate-lyase (adding cysteine) (rxn01816), EC 2.5.1.48
   Succinate + H+ + Cystathionine <-> O-Succinyl-L-homoserine + L-Cysteine  (cytosol)
   Genes: peg_2268

33. thiazole phosphate synthesis (rxn09310)
   1-deoxy-D-xylulose5-phosphate + L-Cysteine + ATP + L-Tyrosine -> 4-Hydroxy-benzylalcohol + PPi + L-Alanine + CO2 + AMP + 4-Methyl-5--2-phosphoethyl-thiazole + H2O  (cytosol)
   Genes: peg_130 or peg_3002 or peg_1965 or peg_2290 or peg_334 or peg_612

34. cysteine synthase (Thiosulfate) (rxn05733), EC 2.5.1.47, 2.5.1.49
   O-Acetyl-L-serine + H2S2O3 + trdrd <-> Acetate + trdox + L-Cysteine + Sulfite  (cytosol)
   Genes: peg_1092

35. (S)-2-Aceto-2-hydroxybutanoate pyruvate-lyase (carboxylating) (rxn03194), EC 2.2.1.6
   2-Hydroxyethyl-ThPP + 2-Oxobutyrate <-> TPP + 2-Aceto-2-hydroxybutanoate  (cytosol)
   Genes: peg_2572 and peg_2577

36. Salicin 6-phosphate glucohydrolase (rxn09992)
   Salicin-6P + H2O <-> D-glucose-6-phosphate + Saligenin  (cytosol)
   Genes: peg_914

37. D-Glucose-6-phosphate ketol-isomerase (rxn00558), EC 5.3.1.9
   D-glucose-6-phosphate <-> D-fructose-6-phosphate  (cytosol)
   Genes: peg_966

38. D-Mannose-6-phosphate ketol-isomerase (rxn00559), EC 5.3.1.8
   D-mannose-6-phosphate <-> D-fructose-6-phosphate  (cytosol)
   Genes: peg_1913

39. Arbutin 6-phosphate glucohydrolase (rxn08025), EC 3.2.1.86
   Arbutin-6P + H2O <-> D-glucose-6-phosphate + Quinol  (cytosol)
   Genes: peg_914

40. 6-Phospho-beta-D-glucosyl-(1,4)-D-gluxose glucohydrolase (rxn00608), EC 3.2.1.86
   H2O + cellobiose 6-phoshate <-> D-glucose-6-phosphate + D-Glucose  (cytosol)
   Genes: peg_914

41. citrate hydro-lyase (rxn00973), EC 4.2.1.3
   Citrate <-> Isocitrate  (cytosol)
   Genes: peg_3034

42. Glycolate oxidase (rxn08655)
   Glycolate + Ubiquinone-8 <-> Glyoxalate + Ubiquinol-8  (cytosol)
   Genes: peg_952

43. diacylglycerol kinase (n-C16:1) (rxn08298), EC 2.7.1.107
   1,2-Diacyl-sn-glycerol dihexadec-9-enoyl + ATP <-> ADP + 1,2-dihexadec-9-enoyl-sn-glycerol 3-phosphate  (cytosol)
   Genes: peg_508

44. CDP-diacylglycerol synthetase (n-C16:1) (rxn08310), EC 2.7.7.41
   1,2-dihexadec-9-enoyl-sn-glycerol 3-phosphate + CTP <-> PPi + CDP-1,2-dihexadec-9-enoylglycerol  (cytosol)
   Genes: peg_1438

45. Phosphatidylserine syntase (n-C16:1) (rxn09209), EC 2.7.8.8
   L-Serine + CDP-1,2-dihexadec-9-enoylglycerol -> CMP + H+ + phosphatidylserine dihexadec-9-enoyl  (cytosol)
   Genes: peg_1654

46. Phosphatidylserine decarboxylase (n-C16:1) (rxn09201), EC 4.1.1.65
   2 H+ + phosphatidylserine dihexadec-9-enoyl <-> phosphatidylethanolamine dihexadec-9enoyl + CO2  (cytosol)
   Genes: peg_1653

47. diacylglycerol kinase (n-C16:0) (rxn08297), EC 2.7.1.107
   1,2-Diacyl-sn-glycerol dihexadecanoyl + ATP <-> ADP + 1,2-dihexadecanoyl-sn-glycerol 3-phosphate  (cytosol)
   Genes: peg_508

48. CDP-diacylglycerol synthetase (n-C16:0) (rxn08309), EC 2.7.7.41
   1,2-dihexadecanoyl-sn-glycerol 3-phosphate + CTP <-> PPi + CDP-1,2-dihexadecanoylglycerol  (cytosol)
   Genes: peg_1438

49. Phosphatidylserine syntase (n-C16:0) (rxn09208), EC 2.7.8.8
   L-Serine + CDP-1,2-dihexadecanoylglycerol -> CMP + phosphatidylserine dihexadecanoyl + H+  (cytosol)
   Genes: peg_1654

50. Phosphatidylserine decarboxylase (n-C16:0) (rxn09200), EC 4.1.1.65
   phosphatidylserine dihexadecanoyl + 2 H+ <-> phosphatidylethanolamine dihexadecanoyl + CO2  (cytosol)
   Genes: peg_1653

51. Lysophospholipase L2 (2-acylglycerophosphoglycerol, n-C18:0) (rxn10373)
   2-Acyl-sn-glycero-3-phosphoglycerol octadecanoyl + H2O <-> Glycerophosphoglycerol + ocdca_C18H35O2 + H+  (cytosol)
   Genes: peg_2673

52. Glycerophosphodiester phosphodiesterase (Glycerophosphoglycerol) (rxn08669), EC 3.1.4.46
   Glycerophosphoglycerol + H2O <-> Glycerol + Glycerol-3-phosphate  (cytosol)
   Genes: peg_2353 or peg_2616

53. Lysophospholipase L2 (2-acylglycerophosphotidate, n-C18:0) (rxn10371)
   2-octadecanoyl-sn-glycerol 3-phosphate + H2O <-> Glycerol-3-phosphate + ocdca_C18H35O2 + H+  (cytosol)
   Genes: peg_2673

54. Lysophospholipase L1 (2-acylglycerophosphotidate, n-C18:0) (periplasm) (rxn10368)
   1-octadecanoyl-sn-glycerol 3-phosphate + H2O <-> Glycerol-3-phosphate + ocdca_C18H35O2 + H+  (cytosol)
   Genes: peg_2673

55. Lysophospholipase L1 (2-acylglycerophosphotidate, n-C14:0) (periplasm) (rxn08797), EC 3.1.1.5
   1-tetradecanoyl-sn-glycerol 3-phosphate + H2O <-> Myristic acid + Glycerol-3-phosphate + H+  (cytosol)
   Genes: peg_2673

56. Lysophospholipase L1 (2-acylglycerophosphotidate, n-C12:0) (periplasm) (rxn08796), EC 3.1.1.5
   1-dodecanoyl-sn-glycerol 3-phosphate + H2O <-> ddca + Glycerol-3-phosphate + H+  (cytosol)
   Genes: peg_2673

57. Lysophospholipase L1 (2-acylglycerophosphotidate, n-C16:0) (periplasm) (rxn08799), EC 3.1.1.5
   1-hexadecanoyl-sn-glycerol 3-phosphate + H2O <-> Glycerol-3-phosphate + Palmitate + H+  (cytosol)
   Genes: peg_2673

58. glycerol-3-phosphate dehydrogenase (menaquinone-8) (rxn08557), EC 1.1.99.5
   Menaquinone 8 + Glycerol-3-phosphate -> Menaquinol 8 + Glycerone-phosphate  (cytosol)
   Genes: peg_1916 or peg_1915 or peg_407 or peg_1914

59. fumarate reductase (rxn08527), EC 1.3.99.1
   Menaquinol 8 + Fumarate <-> Menaquinone 8 + Succinate  (cytosol)
   Genes: peg_3047 or peg_3045 or peg_2530 or peg_3046 or peg_2529 or peg_2528 or peg_2527

60. fumarate reductase (rxn08528), EC 1.3.99.1
   2-Demethylmenaquinol 8 + Fumarate <-> Succinate + 2-Demethylmenaquinone 8  (cytosol)
   Genes: peg_3047 or peg_3045 or peg_2530 or peg_3046 or peg_2529 or peg_2528 or peg_2527

61. Glycolate oxidase (rxn08657)
   Glycolate + 2-Demethylmenaquinone 8 -> 2-Demethylmenaquinol 8 + Glyoxalate  (cytosol)
   Genes: peg_952

62. NADH dehydrogenase (demethylmenaquinone-8 & 0 protons) (rxn08976), EC 1.6.5.2, 1.6.5.3
   NADH + H+ + 2-Demethylmenaquinone 8 -> 2-Demethylmenaquinol 8 + NAD  (cytosol)
   Genes: peg_924

63. Glycolate oxidase (rxn08656)
   Menaquinone 8 + Glycolate -> Menaquinol 8 + Glyoxalate  (cytosol)
   Genes: peg_952

64. NADH dehydrogenase (menaquinone-8 & 0 protons) (rxn08971), EC 1.6.5.3
   NADH + Menaquinone 8 + H+ -> Menaquinol 8 + NAD  (cytosol)
   Genes: peg_924

65. dihydroorotic acid (menaquinone-8) (rxn08336), EC 1.3.3.1
   Menaquinone 8 + S-Dihydroorotate -> Menaquinol 8 + Orotate  (cytosol)
   Genes: peg_1213 and peg_1212

66. Lysophospholipase L1 (2-acylglycerophosphotidate, n-C14:1) (periplasm) (rxn08798), EC 3.1.1.5
   1-tetradec-7-enoyl-sn-glycerol 3-phosphate + H2O <-> tetradecenoate + Glycerol-3-phosphate + H+  (cytosol)
   Genes: peg_2673

67. glycerol-3-phosphate acyltransferase (C18:0) (rxn08551), EC 2.3.1.15
   Octadecanoyl-ACP + Glycerol-3-phosphate -> ACP + 1-octadecanoyl-sn-glycerol 3-phosphate  (cytosol)
   Genes: peg_1618 and peg_1388

68. 2-methylbutanoyl-CoA:[acyl-carrier-protein] transferase (rxn05358), EC 2.3.1.0
   ACP + 2-Methylbutyryl-CoA <-> CoA + 2-methylbutyryl-ACP  (cytosol)
   Genes: peg_1391

69. 4-methyl-3-oxo-hexanoyl-ACP:malonyl-[acyl-carrier-protein] C-acyltransferase (decarboxylating) (rxn05359), EC 2.3.1.0
   2-methylbutyryl-ACP + Malonyl-acyl-carrierprotein- + H+ -> 4-methyl-3-oxo-hexanoyl-ACP + ACP + CO2  (cytosol)
   Genes: peg_2110 or peg_1389 or peg_774 or peg_920

70. 3-methylbutanoyl-CoA:[acyl-carrier-protein] transferase (rxn05383), EC 2.3.1.0
   Isovaleryl-CoA + ACP <-> CoA + isovaleryl-ACP  (cytosol)
   Genes: peg_1391

71. 3-methylbutanoyl-ACP:malonyl-[acyl-carrier-protein] C-acyltransferase (decarboxylating) (rxn05384), EC 2.3.1.0
   isovaleryl-ACP + Malonyl-acyl-carrierprotein- + H+ -> 5-methyl-3-oxo-hexanoyl-ACP + ACP + CO2  (cytosol)
   Genes: peg_2110 or peg_1389 or peg_774 or peg_920

72. 14-methyl-hexa-decanoyl-ACP:[acyl-carrier-protein] transferase (rxn05452), EC 2.3.1.0
   CoA + 14-methyl-hexa-decanoyl-ACP <-> ACP + fa12coa  (cytosol)
   Genes: peg_1391

73. anteisoheptadecanoyl-1-acylglycerol-3-phosphate O-acyltransferase (rxn10215), EC 2.3.1.51
   fa12coa + 1-anteisoheptadecanoyl-sn-glycerol 3-phosphate -> CoA + 1,2-dianteisoheptadecanoyl-sn-glycerol 3-phosphate  (cytosol)
   Genes: peg_1607

74. anteisoheptadecanoyl-phosphatidate cytidylyltransferase (rxn10221), EC 2.7.7.41
   1,2-dianteisoheptadecanoyl-sn-glycerol 3-phosphate + CTP <-> PPi + CDP-1,2-dianteisoheptadecanoylglycerol  (cytosol)
   Genes: peg_1438

75. anteisoheptadecanoyl-CDPdiacylglycerol-serine O-phosphatidyltransferase (rxn10227), EC 2.7.8.8
   L-Serine + CDP-1,2-dianteisoheptadecanoylglycerol -> Dianteisoheptadecanoylphosphatidylserine + CMP + H+  (cytosol)
   Genes: peg_1654

76. anteisoheptadecanoyl-phosphatidylserine decarboxylase (rxn10233), EC 4.1.1.65
   Dianteisoheptadecanoylphosphatidylserine + 2 H+ <-> Dianteisoheptadecanoylphosphatidylethanolamine + CO2  (cytosol)
   Genes: peg_1653

77. anteisoheptadecanoyl-Diacylglycerol kinase (rxn10254), EC 2.7.1.107
   1,2-Dianteisoheptadecanoyl-sn-glycerol + ATP <-> ADP + 1,2-dianteisoheptadecanoyl-sn-glycerol 3-phosphate  (cytosol)
   Genes: peg_508

78. anteisoheptadecanoyl-glycerol-3-phosphate O-acyltransferase (rxn10206), EC 2.3.1.15
   fa12coa + Glycerol-3-phosphate -> CoA + 1-anteisoheptadecanoyl-sn-glycerol 3-phosphate  (cytosol)
   Genes: peg_1618 and peg_1388

79. 13-methyl-tetra-decanoyl-ACP:[acyl-carrier-protein] transferase (rxn05453), EC 2.3.1.0
   13-methyl-tetra-decanoyl-ACP + CoA <-> ACP + fa3coa  (cytosol)
   Genes: peg_1391

80. isopentadecanoyl-1-acylglycerol-3-phosphate O-acyltransferase (rxn10217), EC 2.3.1.51
   1-isopentadecanoyl-sn-glycerol 3-phosphate + fa3coa -> CoA + 1,2-diisopentadecanoyl-sn-glycerol 3-phosphate  (cytosol)
   Genes: peg_1607

81. isopentadecanoyl-phosphatidate cytidylyltransferase (rxn10223), EC 2.7.7.41
   1,2-diisopentadecanoyl-sn-glycerol 3-phosphate + CTP <-> PPi + CDP-1,2-diisopentadecanoylglycerol  (cytosol)
   Genes: peg_1438

82. isopentadecanoyl-CDPdiacylglycerol-serine O-phosphatidyltransferase (rxn10229), EC 2.7.8.8
   L-Serine + CDP-1,2-diisopentadecanoylglycerol -> CMP + Diisopentadecanoylphosphatidylserine + H+  (cytosol)
   Genes: peg_1654

83. isopentadecanoyl-phosphatidylserine decarboxylase (rxn10235), EC 4.1.1.65
   Diisopentadecanoylphosphatidylserine + 2 H+ <-> Diisopentadecanoylphosphatidylethanolamine + CO2  (cytosol)
   Genes: peg_1653

84. isopentadecanoyl-Diacylglycerol kinase (rxn10256), EC 2.7.1.107
   1,2-Diisopentadecanoyl-sn-glycerol + ATP <-> ADP + 1,2-diisopentadecanoyl-sn-glycerol 3-phosphate  (cytosol)
   Genes: peg_508

85. isopentadecanoyl-glycerol-3-phosphate O-acyltransferase (rxn10208), EC 2.3.1.15
   fa3coa + Glycerol-3-phosphate -> CoA + 1-isopentadecanoyl-sn-glycerol 3-phosphate  (cytosol)
   Genes: peg_1618 and peg_1388

86. 15-methyl-hexa-decanoyl-ACP:[acyl-carrier-protein] transferase (rxn05454), EC 2.3.1.0
   CoA + 15-methyl-hexa-decanoyl-ACP <-> ACP + fa11coa  (cytosol)
   Genes: peg_1391

87. isoheptadecanoyl-1-acylglycerol-3-phosphate O-acyltransferase (rxn10214), EC 2.3.1.51
   fa11coa + 1-isoheptadecanoyl-sn-glycerol 3-phosphate -> CoA + 1,2-diisoheptadecanoyl-sn-glycerol 3-phosphate  (cytosol)
   Genes: peg_1607

88. isoheptadecanoyl-phosphatidate cytidylyltransferase (rxn10220), EC 2.7.7.41
   1,2-diisoheptadecanoyl-sn-glycerol 3-phosphate + CTP <-> CDP-1,2-diisoheptadecanoylglycerol + PPi  (cytosol)
   Genes: peg_1438

89. isoheptadecanoyl-CDPdiacylglycerol-serine O-phosphatidyltransferase (rxn10226), EC 2.7.8.8
   CDP-1,2-diisoheptadecanoylglycerol + L-Serine -> Diisoheptadecanoylphosphatidylserine + CMP + H+  (cytosol)
   Genes: peg_1654

90. isoheptadecanoyl-phosphatidylserine decarboxylase (rxn10232), EC 4.1.1.65
   Diisoheptadecanoylphosphatidylserine + 2 H+ <-> CO2 + Diisoheptadecanoylphosphatidylethanolamine  (cytosol)
   Genes: peg_1653

91. isoheptadecanoyl-Diacylglycerol kinase (rxn10253), EC 2.7.1.107
   1,2-Diisoheptadecanoyl-sn-glycerol + ATP <-> ADP + 1,2-diisoheptadecanoyl-sn-glycerol 3-phosphate  (cytosol)
   Genes: peg_508

92. isoheptadecanoyl-glycerol-3-phosphate O-acyltransferase (rxn10205), EC 2.3.1.15
   fa11coa + Glycerol-3-phosphate -> CoA + 1-isoheptadecanoyl-sn-glycerol 3-phosphate  (cytosol)
   Genes: peg_1618 and peg_1388

93. 12-methyl-tridecanoyl-ACP:[acyl-carrier-protein] transferase (rxn05455), EC 2.3.1.0
   CoA + 12-methyl-tridecanoyl-ACP <-> ACP + fa1coa  (cytosol)
   Genes: peg_1391

94. isotetradecanoyl-1-acylglycerol-3-phosphate O-acyltransferase (rxn10216), EC 2.3.1.51
   fa1coa + 1-isotetradecanoyl-sn-glycerol 3-phosphate -> 1,2-diisotetradecanoyl-sn-glycerol 3-phosphate + CoA  (cytosol)
   Genes: peg_1607

95. isotetradecanoyl-phosphatidate cytidylyltransferase (rxn10222), EC 2.7.7.41
   1,2-diisotetradecanoyl-sn-glycerol 3-phosphate + CTP <-> PPi + CDP-1,2-diisotetradecanoylglycerol  (cytosol)
   Genes: peg_1438

96. isotetradecanoyl-CDPdiacylglycerol-serine O-phosphatidyltransferase (rxn10228), EC 2.7.8.8
   L-Serine + CDP-1,2-diisotetradecanoylglycerol -> Diisotetradecanoylphosphatidylserine + CMP + H+  (cytosol)
   Genes: peg_1654

97. isotetradecanoyl-phosphatidylserine decarboxylase (rxn10234), EC 4.1.1.65
   Diisotetradecanoylphosphatidylserine + 2 H+ <-> CO2 + Diisotetradecanoylphosphatidylethanolamine  (cytosol)
   Genes: peg_1653

98. isotetradecanoyl-Diacylglycerol kinase (rxn10255), EC 2.7.1.107
   1,2-Diisotetradecanoyl-sn-glycerol + ATP <-> 1,2-diisotetradecanoyl-sn-glycerol 3-phosphate + ADP  (cytosol)
   Genes: peg_508

99. isotetradecanoyl-glycerol-3-phosphate O-acyltransferase (rxn10207), EC 2.3.1.15
   fa1coa + Glycerol-3-phosphate -> CoA + 1-isotetradecanoyl-sn-glycerol 3-phosphate  (cytosol)
   Genes: peg_1618 and peg_1388

100. 12-methyl-tetra-decanoyl-ACP:[acyl-carrier-protein] transferase (rxn05451), EC 2.3.1.0
   12-methyl-tetra-decanoyl-ACP + CoA <-> fa4coa + ACP  (cytosol)
   Genes: peg_1391

101. anteisopentadecanoyl-1-acylglycerol-3-phosphate O-acyltransferase (rxn10218), EC 2.3.1.51
   fa4coa + 1-anteisopentadecanoyl-sn-glycerol 3-phosphate -> CoA + 1,2-dianteisopentadecanoyl-sn-glycerol 3-phosphate  (cytosol)
   Genes: peg_1607

102. anteisopentadecanoyl-phosphatidate cytidylyltransferase (rxn10224), EC 2.7.7.41
   1,2-dianteisopentadecanoyl-sn-glycerol 3-phosphate + CTP <-> CDP-1,2-dianteisopentadecanoylglycerol + PPi  (cytosol)
   Genes: peg_1438

103. anteisopentadecanoyl-CDPdiacylglycerol-serine O-phosphatidyltransferase (rxn10230), EC 2.7.8.8
   CDP-1,2-dianteisopentadecanoylglycerol + L-Serine -> Dianteisopentadecanoylphosphatidylserine + CMP + H+  (cytosol)
   Genes: peg_1654

104. anteisopentadecanoyl-phosphatidylserine decarboxylase (rxn10236), EC 4.1.1.65
   Dianteisopentadecanoylphosphatidylserine + 2 H+ <-> Dianteisopentadecanoylphosphatidylethanolamine + CO2  (cytosol)
   Genes: peg_1653

105. anteisopentadecanoyl-Diacylglycerol kinase (rxn10257), EC 2.7.1.107
   1,2-Dianteisopentadecanoyl-sn-glycerol + ATP <-> ADP + 1,2-dianteisopentadecanoyl-sn-glycerol 3-phosphate  (cytosol)
   Genes: peg_508

106. anteisopentadecanoyl-glycerol-3-phosphate O-acyltransferase (rxn10209), EC 2.3.1.15
   fa4coa + Glycerol-3-phosphate -> CoA + 1-anteisopentadecanoyl-sn-glycerol 3-phosphate  (cytosol)
   Genes: peg_1618 and peg_1388

107. 14-methyl-pentadecanoyl-ACP:[acyl-carrier-protein] transferase (rxn05456), EC 2.3.1.0
   CoA + 14-methyl-pentadecanoyl-ACP <-> fa6coa + ACP  (cytosol)
   Genes: peg_1391

108. isohexadecanoyl-glycerol-3-phosphate O-acyltransferase (rxn10210), EC 2.3.1.15
   fa6coa + Glycerol-3-phosphate -> CoA + 1-isohexadecanoyl-sn-glycerol 3-phosphate  (cytosol)
   Genes: peg_1618 and peg_1388

109. isohexadecanoyl-1-acylglycerol-3-phosphate O-acyltransferase (rxn10219), EC 2.3.1.51
   fa6coa + 1-isohexadecanoyl-sn-glycerol 3-phosphate -> 1,2-diisohexadecanoyl-sn-glycerol 3-phosphate + CoA  (cytosol)
   Genes: peg_1607

110. isohexadecanoyl-phosphatidate cytidylyltransferase (rxn10225), EC 2.7.7.41
   1,2-diisohexadecanoyl-sn-glycerol 3-phosphate + CTP <-> PPi + CDP-1,2-diisohexadecanoylglycerol  (cytosol)
   Genes: peg_1438

111. isohexadecanoyl-CDPdiacylglycerol-serine O-phosphatidyltransferase (rxn10231), EC 2.7.8.8
   L-Serine + CDP-1,2-diisohexadecanoylglycerol -> CMP + Diisohexadecanoylphosphatidylserine + H+  (cytosol)
   Genes: peg_1654

112. isohexadecanoyl-phosphatidylserine decarboxylase (rxn10237), EC 4.1.1.65
   Diisohexadecanoylphosphatidylserine + 2 H+ <-> Diisohexadecanoylphosphatidylethanolamine + CO2  (cytosol)
   Genes: peg_1653

113. isohexadecanoyl-Diacylglycerol kinase (rxn10258), EC 2.7.1.107
   ATP + 1,2-Diisohexadecanoyl-sn-glycerol <-> 1,2-diisohexadecanoyl-sn-glycerol 3-phosphate + ADP  (cytosol)
   Genes: peg_508

114. tetradecanoyl-ACP:[acyl-carrier-protein] transferase (rxn05457)
   CoA + Myristoyl-ACP <-> Myristoyl-CoA + ACP  (cytosol)
   Genes: peg_1391

115. myristoyl-1-acylglycerol-3-phosphate O-acyltransferase (rxn10212), EC 2.3.1.51
   Myristoyl-CoA + 1-tetradecanoyl-sn-glycerol 3-phosphate -> CoA + 1,2-ditetradecanoyl-sn-glycerol 3-phosphate  (cytosol)
   Genes: peg_1607

116. diacylglycerol kinase (n-C14:0) (rxn08295), EC 2.7.1.107
   1,2-Diacyl-sn-glycerol ditetradecanoyl + ATP <-> ADP + 1,2-ditetradecanoyl-sn-glycerol 3-phosphate  (cytosol)
   Genes: peg_508

117. CDP-diacylglycerol synthetase (n-C14:0) (rxn08307), EC 2.7.7.41
   1,2-ditetradecanoyl-sn-glycerol 3-phosphate + CTP <-> PPi + CDP-1,2-ditetradecanoylglycerol  (cytosol)
   Genes: peg_1438

118. Phosphatidylserine syntase (n-C14:0) (rxn09206), EC 2.7.8.8
   L-Serine + CDP-1,2-ditetradecanoylglycerol -> phosphatidylserine ditetradecanoyl + CMP + H+  (cytosol)
   Genes: peg_1654